Organism: Rattus norvegicus
Category: Metabolic

Steps
1. NADH + Dihydroxyacetone phosphate + Hydrogen Ion => NAD + Glycerol 3-phosphate; catalysed by Glycerol-3-phosphate dehydrogenase [NAD(+)], cytoplasmic (Gpd1l)
2. Heneicosanoyl-CoA + Glycerol 3-phosphate => Coenzyme A + LPA(21:0/0:0); catalysed by Glycerol-3-phosphate acyltransferase 2, mitochondrial (Gpat2)
3. Transport: LPA(21:0/0:0) [Mitochondrial Outer Membrane] => LPA(21:0/0:0) [Endoplasmic Reticulum Membrane]
4. LPA(21:0/0:0) + Isoeicosanoyl-CoA => Coenzyme A + PA(21:0/i-20:0); catalysed by 1-acylglycerol-3-phosphate O-acyltransferase 1
5. Water + PA(21:0/i-20:0) => DG(21:0/i-20:0/0:0) + Phosphate; catalysed by Lipin 2
6. DG(21:0/i-20:0/0:0) + Isoeicosanoyl-CoA => Coenzyme A + TG(21:0/i-20:0/i-20:0); catalysed by Diacylglycerol O-acyltransferase (Dgat1)

Linked pathways
Glycolysis via Dihydroxyacetone phosphate

Proteins
Glycerol-3-phosphate dehydrogenase [NAD(+)] (Gpd1l, D3ZAP9); Glycerol-3-phosphate acyltransferase 2, mitochondrial (Gpat2, D3ZI76); 1-acylglycerol-3-phosphate O-acyltransferase 1; Lipin 2; Diacylglycerol O-acyltransferase 1 (Dgat1, Q9ERM3)

Metabolites
Coenzyme A; DG(21:0/i-20:0/0:0); Dihydroxyacetone phosphate; Glycerol 3-phosphate; Heneicosanoyl-CoA; Hydrogen Ion; Isoeicosanoyl-CoA; LPA(21:0/0:0); NAD; NADH; PA(21:0/i-20:0); Phosphate; TG(21:0/i-20:0/i-20:0); Water

Summary
A triglyceride (TG, triacylglycerol, TAG, or triacylglyceride) is an ester derived from glycerol and three fatty acids. Triglycerides are the main constituents of body fat in humans and other animals, as well as vegetable fat. They are also present in the blood to enable the bidirectional transference of adipose fat and blood glucose from the liver, and are a major component of human skin oils (Wikipedia). De novo biosynthesis of triglycerides is also known as the phosphatidic acid pathway, and it is mainly associated with the liver and adipose tissue. All membrane-localized enzymes are coloured dark green in the image. First, dihydroxyacetone phosphate (or glycerone phosphate) from glycolysis is used by the cytosolic enzyme glycerol-3-phosphate dehydrogenase [NAD(+)] to synthesize sn-glycerol 3-phosphate. Second, the mitochondrial outer membrane enzyme glycerol-3-phosphate acyltransferase esterifies an acyl-group to the sn-1 position of sn-glycerol 3-phosphate to form 1-acyl-sn-glycerol 3-phosphate (lysophosphatidic acid or LPA). The next three steps are localized to the endoplasmic reticulum membrane. The enzyme 1-acyl-sn-glycerol-3-phosphate acyltransferase converts LPA into phosphatidic acid (1,2-diacyl-sn-glycerol 3-phosphate) by esterifying an acyl-group to the sn-2 position of the glycerol backbone. Next, magnesium-dependent phosphatidate phosphatase catalyzes the conversion of phosphatidic acid into diacylglycerol. Last, the enzyme diacylglycerol O-acyltransferase synthesizes triacylglycerol from diacylglycerol and a fatty acyl-CoA.

Pathway: De Novo Triacylglycerol Biosynthesis TG(21:0/i-20:0/i-20:0) (SMP0106043, PW107084)